One subsystem of Path2Models BMID000000140683, a genome-scale metabolic model of Gordonia polyisoprenivorans (strain DSM 44266 / VH2): 18 reactions and 13 genes.
The model assigns no subsystems; reactions are grouped by the KEGG pathway of their KEGG reaction, so a group may be only a fragment of its pathway. Arrows are two-way because the pipeline did not curate directions.

1. 4-carboxymethylenebut-2-en-4-olide lactonohydrolase, EC 3.1.1.45
   H2O + trans-dienelactone <=> H(+) + maleylacetate  (intracellular)
   Genes: GPOL_RS02565 [GPOL_c05160] or MetaCyc_GJWY_515_MONOMER or MetaCyc_GJWY_1736_MONOMER or MetaCyc_GJWY_2949_MONOMER or MetaCyc_GJWY_4437_MONOMER

2. 4-Carboxymethylenebut-2-en-4-olide lactonohydrolase, EC 3.1.1.45
   H2O + 4-carboxylatomethylenebut-2-en-4-olide <=> H(+) + maleylacetate  (intracellular)
   Genes: GPOL_RS02565 [GPOL_c05160] or MetaCyc_GJWY_515_MONOMER or MetaCyc_GJWY_1736_MONOMER or MetaCyc_GJWY_2949_MONOMER or MetaCyc_GJWY_4437_MONOMER

3. catechol:oxygen 1,2-oxidoreductase, EC 1.13.11.1
   2 H(+) + 2-chloro-cis,cis-muconate(2-) <=> 3-chlorocatechol + dioxygen  (intracellular)
   Genes: catA [GPOL_c38850]

4. catechol:oxygen 1,2-oxidoreductase, EC 1.13.11.1
   H(+) + 2,3,5-trichloro-cis,cis-muconate(2-) <=> dioxygen + 3,4,6-trichlorocatechol  (intracellular)
   Genes: catA [GPOL_c38850]

5. R04258, EC 1.13.11.1
   2 H(+) + 3-chloro-cis,cis-muconate(2-) <=> 4-chlorocatechol + dioxygen  (intracellular)
   Genes: catA [GPOL_c38850]

6. tetrachlorocatechol:oxygen 1,2-oxidoreductase, EC 1.13.11.1
   H(+) + tetrachloro-cis,cis-muconate(2-) <=> dioxygen + tetrachlorocatechol  (intracellular)
   Genes: catA [GPOL_c38850]

7. Resorcinol,NADPH:oxogen oxidoreductase (2-hydroxylating), EC 1.14.13.7
   H2O + NADP(+) + benzene-1,2,4-triol <=> H(+) + dioxygen + resorcinol + NADPH  (intracellular)
   Genes: GPOL_RS16680 [GPOL_c33240]

8. 4-carboxymethylenebut-2-en-4-olide lactonohydrolase, EC 3.1.1.45
   H2O + 2,5-dichloro-trans-dienelactone <=> H(+) + 2,5-dichloro-4-oxohex-2-enedioate(2-)  (intracellular)
   Genes: GPOL_RS02565 [GPOL_c05160]

9. beta-hexachlorocyclohexane halidohydrolase, EC 3.8.1.5
   H2O + beta-hexachlorocyclohexane <=> H(+) + Cl(-) + beta-2,3,4,5,6-Pentachlorocyclohexanol  (intracellular)
   Genes: GPOL_RS22945 [GPOL_c45710]

10. beta-2,3,4,5,6-Pentachlorocyclohexanol halidohydrolase, EC 3.8.1.5
   H2O + beta-2,3,4,5,6-Pentachlorocyclohexanol <=> H(+) + Cl(-) + beta-2,3,5,6-Tetrachloro-1,4-cyclohexanediol  (intracellular)
   Genes: GPOL_RS22945 [GPOL_c45710]

11. 1,3,4,6-tetrachloro-1,4-cyclohexadiene chlorohydrolase, EC 3.8.1.5
   H2O + (3R,6R)-1,3,4,6-tetrachlorocyclohexa-1,4-diene <=> H(+) + 2,4,5-trichlorocyclohexa-2,5-dien-1-ol + Cl(-)  (intracellular)
   Genes: GPOL_RS22945 [GPOL_c45710] or MetaCyc_GJWY_4562_MONOMER

12. R05370, EC 3.8.1.5
   H2O + 2,4,5-trichlorocyclohexa-2,5-dien-1-ol <=> H(+) + Cl(-) + 2,5-dichloro-2,5-cyclohexadiene-1,4-diol  (intracellular)
   Genes: GPOL_RS22945 [GPOL_c45710] or MetaCyc_GJWY_4562_MONOMER

13. Chloroacetic acid halidohydrolase, EC 3.8.1.10, 3.8.1.2, 3.8.1.3, 3.8.1.9
   H(+) + glycolate + Cl(-) <=> chloroacetate + H2O  (intracellular)
   Genes: GPOL_RS25910 [GPOL_174p01440] or GPOL_RS03605 [GPOL_c07210] or MetaCyc_GJWY_5162_MONOMER or MetaCyc_GJWY_720_MONOMER

14. R05483
   H(+) + 1,2,4-trichlorobenzene + Cl(-) <=> (3R,6R)-1,3,4,6-tetrachlorocyclohexa-1,4-diene  (intracellular)

15. R05484
   2 H(+) + Cl(-) + 2,5-dichlorophenol <=> 2,4,5-trichlorocyclohexa-2,5-dien-1-ol  (intracellular)

16. R05511, EC 3.1.1.45
   H2O + cis-2-chloro-4-carboxylatomethylenebut-2-en-1,4-olide <=> H(+) + 2-chloromaleylacetate  (intracellular)
   Genes: GPOL_RS02565 [GPOL_c05160]

17. Protoanemonin lactonohydrolase, EC 3.1.1.45
   H2O + protoanemonin <=> H(+) + cis-Acetylacrylate  (intracellular)
   Genes: GPOL_RS02565 [GPOL_c05160]

18. 2,3,5-trichlorodienelactone lactonohydrolase, EC 3.1.1.45
   H2O + 2,3,5-Trichlorodienelactone <=> H(+) + 2,3,5-trichloromaleylacetic acid  (intracellular)
   Genes: GPOL_RS02565 [GPOL_c05160]

Subsystem: Chlorocyclohexane and chlorobenzene degradation